Cardiolipin Biosynthesis CL(11:0/11:0/18:0/i-22:0) (SMP0606354)

Organism: Rattus norvegicus
Category: Metabolite Pathway / Metabolic
Propagated by homology from SMP0182622

Summary:
Cardiolipin (CL) is an important component of the inner mitochondrial membrane where it constitutes about 20% of the total lipid composition. It is essential for the optimal function of numerous enzymes that are involved in mitochondrial energy metabolism (Wikipedia). Cardiolipin biosynthesis occurs mainly in the mitochondria, but there also exists an alternative synthesis route for CDP-diacylglycerol that takes place in the endoplasmic reticulum. This second route may supplement this pathway. All membrane-localized enzymes are coloured dark green in the image. First, dihydroxyacetone phosphate (or glycerone phosphate) from glycolysis is used by the cytosolic enzyme glycerol-3-phosphate dehydrogenase [NAD(+)] to synthesize sn-glycerol 3-phosphate. Second, the mitochondrial outer membrane enzyme glycerol-3-phosphate acyltransferase esterifies an acyl-group to the sn-1 position of sn-glycerol 3-phosphate to form 1-acyl-sn-glycerol 3-phosphate (lysophosphatidic acid or LPA). Third, the enzyme 1-acyl-sn-glycerol-3-phosphate acyltransferase converts LPA into phosphatidic acid (PA or 1,2-diacyl-sn-glycerol 3-phosphate) by esterifying an acyl-group to the sn-2 position of the glycerol backbone. PA is then transferred to the inner mitochondrial membrane to continue cardiolipin synthesis. Fourth, magnesium-dependent phosphatidate cytidylyltransferase catalyzes the conversion of PA into CDP-diacylglycerol. Fifth, CDP-diacylglycerol--glycerol-3-phosphate 3-phosphatidyltransferase synthesizes phosphatidylglycerophosphate (PGP). Sixth, phosphatidylglycerophosphatase and protein-tyrosine phosphatase dephosphorylates PGP to form phosphatidylglycerol (PG). Last, cardiolipin synthase catalyzes the synthesis of cardiolipin by transferring a phosphatidyl group from a second CDP-diacylglycerol to PG. It requires a divalent metal cation cofactor.

References:
PMID 15057822, PMID 22673903, PMID 15489334, PMID 15632090